Ascorbate and aldarate metabolism in Burkholderia cepacia
Subsystem of 292.416 (emmamglass/ProbioticsAndWomensHealth), a genome-scale metabolic model of Burkholderia cepacia. It holds 15 reactions and 28 genes.
The model file names no subsystems; reactions are grouped by the subsystem or pathway that their identifiers have in BiGG, VMH, KEGG or MetaCyc, so a group may be only a fragment of its pathway.
Identifiers like bcep:APZ15_34700 are KEGG genes, often of other species, which seem to stand in for this genome's matching genes.

1. L-Galactose:Nad+ 1-Oxidoreductase (rxn07490_c), EC 1.1.1.122, 1.1.1.316
   L-Galactose + NAD <=> L-Galactono-1,4-lactone + NADH + H+  (cytosol)
   Genes: bcep:APZ15_34700 or bcep:APZ15_33890 or bri:FDF13_08190 or hadh:FRZ61_39140 or bcep:APZ15_33875

2. D-Glucuronolactone:NAD+ oxidoreductase (rxn02122_c), EC 1.2.1.3
   Glucurone + 2 H2O + NAD <=> D-Glucarate + NADH + 3 H+  (cytosol)
   Genes: sld:T261_0279 or bcep:APZ15_27040 or atf:Ach5_49760 or bcep:APZ15_22865 or bcep:APZ15_34880 or bcep:APZ15_23675 or bcep:APZ15_33755 or bxe:Bxe_A0172 or bcep:APZ15_13655 or bcep:APZ15_17385

3. D-Glucarate hydro-lyase (rxn01989_c), EC 4.2.1.40
   D-Glucarate <=> 5-Dehydro-4-deoxy-D-glucarate + H2O  (cytosol)
   Genes: bcep:APZ15_09535 or bcep:APZ15_05035

4. 5-Dehydro-4-deoxy-D-glucarate hydro-lyase (decarboxylating) (rxn01634_c), EC 4.2.1.41
   5-Dehydro-4-deoxy-D-glucarate + H+ => H2O + CO2 + 2,5-Dioxopentanoate  (cytosol)
   Genes: bcep:APZ15_23130

5. 5-Dehydro-4-deoxy-D-glucarate tartronate-semialdehyde-lyase (rxn01990_c), EC 4.1.2.20
   5-Dehydro-4-deoxy-D-glucarate <=> Pyruvate + Tartronate semialdehyde  (cytosol)
   Genes: bcep:APZ15_03495

6. rxn02346 (rxn02346_c), EC 4.1.2.20
   Pyruvate + Tartronate semialdehyde <=> 2-Dehydro-3-deoxy-D-glucarate  (cytosol)
   Genes: bcep:APZ15_03495

7. D-glucarate hydro-lyase (rxn07845_c), EC 4.2.1.40
   D-Glucarate <=> 2-Dehydro-3-deoxy-D-glucarate + H2O  (cytosol)
   Genes: bcep:APZ15_09535 or bcep:APZ15_05035

8. L-ascorbate 6-phosphate lactonase (rxn07492_c), EC 3.1.1.-
   L-Ascorbate 6-phosphate + H2O <=> 3-keto-L-gulonate-6-phosphate  (cytosol)
   Genes: saci:Sinac_5692

9. D-galactarate hydro-lyase (rxn32599_c), EC 4.2.1.42
   D-Mucic acid => H2O + 5-Dehydro-4-deoxy-D-glucarate  (cytosol)
   Genes: bcep:APZ15_23125 or ssyi:EKG83_18845

10. L-Arabinose:NAD+ 1-oxidoreductase (rxn15237_c), EC 1.1.1.46
   alpha-L-Arabinose + NAD <=> L-Arabinono-1,4-lactone + NADH + H+  (cytosol)
   Genes: bcep:APZ15_24590

11. L-Arabinono-1,4-lactone lactonohydrolase (rxn01830_c), EC 3.1.1.15
   H2O + L-Arabinono-1,4-lactone <=> H+ + L-Arabinonate  (cytosol)
   Genes: bcep:APZ15_24570

12. L-Arabinonate hydro-lyase (rxn01828_c), EC 4.2.1.25
   L-Arabinonate => H2O + 2-Dehydro-3-deoxy-L-pentonate  (cytosol)
   Genes: bcep:APZ15_24600

13. 2-Dehydro-3-deoxy-L-arabinonate hydro-lyase (rxn01633_c), EC 4.2.1.141, 4.2.1.43
   2-Dehydro-3-deoxy-L-pentonate => 2,5-Dioxopentanoate + H2O  (cytosol)
   Genes: bcep:APZ15_24595 or bstl:BBJ41_21670

14. L-Gulono-1,4-Lactone:Oxygen 2-Oxidoreductase (rxn02279_c), EC 1.1.3.8
   L-Gulonolactone + O2 => L-xylo-Hexulonolactone + H2O2  (cytosol)
   Genes: riv:Riv7116_6302

15. rxn00449 (rxn00449_c), EC 1.1.3.8
   L-Ascorbate + H+ <=> L-xylo-Hexulonolactone  (cytosol)
   Genes: riv:Riv7116_6302